Arginine and proline metabolism in Helicobacter pylori Hp P 28b
Subsystem of AGORA2 Helicobacter pylori Hp P 28b, a genome-scale metabolic model of Helicobacter pylori Hp P 28b, version 2.01. It holds 24 reactions and 32 genes.
Reactions are grouped by the subsystem they have in other AGORA2 strains.

reaction | equation | compartment | EC | gene rule | PMID
1-Pyrroline-4-hydroxy-2-carboxylate aminohydrolase (decyclizing) | 1-Pyrroline-4-hydroxy-2-carboxylate + H2O + H+ ⇌ 2,5-Dioxopentanoate + Ammonium | cytoplasm | 3.5.4.22 | AYS38_RS06825 | -
5-deoxyadenosine nuclosidase | 5-Deoxyadenosine + H2O → 5-deoxyribose + Adenine | cytoplasm | - | - | -
N-acetylornithine carbamoyltransferase | N(2)-acetyl-L-ornithine + Carbamoyl phosphate → N-Acetyl-L-citrulline + phosphate | cytoplasm | 2.1.3.9 | AYS38_RS01730 or WP_001239853.1 | -
Adenosylmethionine Decarboxylase | S-Adenosyl-L-methionine + H+ → S-Adenosylmethioninamine + CO2 | cytoplasm | 4.1.1.50 | - | -
amidase | 4-Guanidinobutanamide + H2O → 4-Guanidinobutanoate + Ammonium | cytoplasm | 3.5.1.4 | AYS38_RS01425 | -
L-Arginine:glycine amidinotransferase | 4-Aminobutanoate + L-arginine ⇌ 4-Guanidinobutanoate + Ornithine | cytoplasm | - | AYS38_RS06870 or WP_001155071.1 | -
ornithine transaminase | 2-Oxoglutarate + Ornithine → L-Glutamate 5-semialdehyde + L-glutamate | cytoplasm | 2.6.1.13 | - | -
amidase | H2O + 2-Phenylacetamide → Ammonium + phenylacetate | cytoplasm | 3.5.1.4 | AYS38_RS01425 | -
amidase | Acetamide + H2O → Acetate + Ammonium | cytoplasm | 3.5.1.4 | AYS38_RS01425 | -
amidase | Acrylamide + H2O → acrylate + Ammonium | cytoplasm | 3.5.1.4 | AYS38_RS01425 | -
arginine decarboxylase | L-arginine + H+ → agmatinium(2+) + CO2 | cytoplasm | 4.1.1.19 | WP_001158565.1 or AYS38_RS03655 | -
Agmantine deiminase | agmatinium(2+) + H2O → N-Carbamoylputrescine + Ammonium | cytoplasm | 3.5.3.12 | WP_000827184.1 or AYS38_RS00205 | -
Creatinine iminohydrolase | creatinine + H2O + H+ ⇌ N-Methylhydantoin + Ammonium | cytoplasm | - | WP_000825060.1 or AYS38_RS04120 or AYS38_RS04110 | -
L-Erythro-4-Hydroxyglutamate:2-Oxoglutarate Aminotransferase | 2-Oxoglutarate + erythro-4-hydroxy-L-glutamate(1-) → 4-hydroxy-2-oxoglutarate(2-) + L-glutamate | cytoplasm | 2.6.1.1 | WP_001147066.1 or AYS38_RS03050 | -
2-dehydro-3-deoxy-phosphogluconate aldolase | 4-hydroxy-2-oxoglutarate(2-) ⇌ glyoxylate + Pyruvate | cytoplasm | 4.1.2.14 | (AYS38_RS03305 and AYS38_RS03305) or AYS38_RS03305 | -
gamma-glutamyl-gamma aminobutyric acid dehydrogenase | gamma-glutamyl-gamma-butyraldehyde + H2O + NADP+ ⇌ gamma-glutamyl-gamma aminobutyric acid + 2 H+ + NADPH | cytoplasm | 1.2.1.- | WP_000860885.1 or AYS38_RS05650 | -
Gamma-glutamyl-gamma aminobutyric acid dehydrogenase, NAD | gamma-glutamyl-gamma-butyraldehyde + H2O + NAD+ ⇌ gamma-glutamyl-gamma aminobutyric acid + 2 H+ + NADH | cytoplasm | 1.2.1.- | WP_000860885.1 or AYS38_RS05650 | -
Glutathionylspermidine synthetase | ATP + Reduced glutathione + Spermidine → ADP + Glutathionylspermidine + H+ + phosphate | cytoplasm | 6.3.1.8 | WP_001197163.1 | -
methylthioadenosine nucleosidase | 5-Methylthioadenosine + H2O → 5-Methylthio-D-ribose + Adenine | cytoplasm | 3.2.2.16 | - | -
L-ProlineNADP+ 5-oxidoreductase | NADP+ + L-proline ⇌ 1-Pyrroline-5-carboxylate + 2 H+ + NADPH | cytoplasm | 1.5.1.2 | AYS38_RS05495 or WP_000404484.1 | -
L-ProlineNAD+ 5-Oxidoreductase | NAD+ + L-proline → 1-Pyrroline-5-carboxylate + 2 H+ + NADH | cytoplasm | 1.5.1.2, 1.5.99.8 | WP_000404484.1 or AYS38_RS05495 | -
Proline Dehydrogenase | FAD + L-proline → 1-Pyrroline-5-carboxylate + FADH2 + H+ | cytoplasm | 1.5.-.-, 1.5.99.8 | AYS38_RS00225 | -
Proline dehydrogenase (trans-4-Hydroxy-L-proline) | trans-4-hydroxy-L-proline + FAD ⇌ L-1-Pyrroline-3-hydroxy-5-carboxylate + FADH2 + H+ | cytoplasm | 1.5.99.8 | AYS38_RS00225 | -
urease | H2O + 2 H+ + Urea → CO2 + 2 Ammonium | cytoplasm | 3.5.1.5 | (AYS38_RS00320 and AYS38_RS00320 and AYS38_RS00315) or ((AYS38_RS00305 or WP_000583091.1) and (AYS38_RS00295 or WP_000238762.1) and (AYS38_RS00300 or WP_000357446.1) and AYS38_RS00290) or AYS38_RS03890 | -

Genes: AYS38_RS06825, AYS38_RS01730, WP_001239853.1, WP_000827184.1, AYS38_RS00205, AYS38_RS01425, AYS38_RS06870, WP_001155071.1, WP_001158565.1, AYS38_RS03655, WP_000825060.1, AYS38_RS04120, AYS38_RS04110, AYS38_RS03305, WP_001147066.1, AYS38_RS03050, WP_000860885.1, AYS38_RS05650, WP_001197163.1, AYS38_RS05495, WP_000404484.1, AYS38_RS00225, AYS38_RS00320, AYS38_RS00315, AYS38_RS00305, WP_000583091.1, AYS38_RS00295, WP_000238762.1, AYS38_RS00300, WP_000357446.1, AYS38_RS00290, AYS38_RS03890